blankName (saracardoso/Metabolic_Models): Propanoate metabolism
Organism: Homo sapiens
21 reactions and 45 genes.

1. MAR00153, EC 6.2.1.17, 6.2.1.1, 3.1.2.2
   ATP + CoA + propanoate → AMP + PPi + propanoyl-CoA  (cytosol)
   Genes: ACSS3 or ACSS2 or ACSS1
   Evidence: PMID 11013297, 11013297, 10843999, 11150295, 1924964, 2009071, 7341659 Closed in the default model.

2. MAR04331, EC 6.2.1.17, 6.2.1.1
   AMP + H+ + propanoyl-CoA → CoA + propinol adenylate  (cytosol)
   Genes: ACSS3 or ACSS2 or ACSS1
   Evidence: PMID 10843999, 1924964, 2009071, 2884217, 7341659 Closed in the default model.

3. MAR08078
   H2O + OAA + propanoyl-CoA → 2-methylcitrate + CoA + H+  (cytosol)

4. MAR03800, EC 1.2.7.2
   2-oxobutyrate + CoA + NAD+ → CO2 + NADH + propanoyl-CoA  (mitochondria)
   Genes: BCKDHB and DLD and DBT and BCKDHA
   Evidence: PMID 2649080, 283398, 3718468, 9381974

5. MAR03212, EC 1.3.99.3
   FAD + propanoyl-CoA → acrylyl-CoA + FADH2  (mitochondria)
   Genes: ACAD10 or ACADM or ACADS or ACAD8 or ACAD9 or ACADSB or ACAD11 Closed in the default model.

6. MAR03797, EC 6.2.1.17
   AMP + PPi + propanoyl-CoA → ATP + CoA + propanoate  (mitochondria)
   Genes: ACSS3 or ACSS2 or ACSS1
   Evidence: PMID 10843999, 11150295, 1924964, 2009071, 7341659 Closed in the default model.

7. MAR04460, EC 6.2.1.1, 6.2.1.17
   ATP + H+ + propanoate → PPi + propinol adenylate  (mitochondria)
   Genes: ACSS3 or ACSS2 or ACSS1
   Evidence: PMID 10843999, 1924964, 2009071, 2884217, 7341659 Closed in the default model.

8. Formation of 2-Methyl-3-Oxo-Valeryl Coa, EC 2.3.1.9
   2 propanoyl-CoA ⇌ CoA + 2-Methyl-3-Oxo-Valeryl Coenzyme A  (mitochondria)
   Genes: ACAT1

9. Formation of 2-Methyl-3-Oxo-Valerate
   H2O + 2-Methyl-3-Oxo-Valeryl Coenzyme A → CoA + H+ + 2-Methyl-3-Oxo-Valerate  (mitochondria)

10. MAR04105, EC 4.1.1.9
   H+ + malonyl-CoA → acetyl-CoA + CO2  (cytosol)
   Genes: MLYCD
   Evidence: PMID 101148, 10455107, 15003260, 4180063, 4731972, 5578610, 9869665

11. MAR04106, EC 4.1.1.9
   H+ + malonyl-CoA → acetyl-CoA + CO2  (mitochondria)
   Genes: MLYCD
   Evidence: PMID 101148, 10455107, 15003260, 4180063, 4731972, 5578610, 9869665

12. MAR04107, EC 4.1.1.9
   H+ + malonyl-CoA → acetyl-CoA + CO2  (peroxisome)
   Genes: MLYCD
   Evidence: PMID 101148, 10455107, 15003260, 4180063, 4731972, 5578610, 9869665

13. MAR04459, EC 6.2.1.1, 6.2.1.17
   ATP + H+ + propanoate → PPi + propinol adenylate  (cytosol)
   Genes: ACSS3 or ACSS2 or ACSS1
   Evidence: PMID 10843999, 1924964, 2009071, 2884217, 7341659 Closed in the default model.

14. MAR04464, EC 4.1.1.4
   acetoacetate + H+ → acetone + CO2  (mitochondria)
   Evidence: PMID 4076528, 4624981, 963888

15. MAR04741, EC 3.1.2.4
   3-hydroxypropionyl-CoA + H2O → CoA + H+ + hydracrylate  (mitochondria)
   Genes: HIBCH
   Evidence: PMID 10989434, 8188708, 8824301

16. MAR04497, EC 1.1.1.59
   hydracrylate + NAD+ → 3-oxopropanoate + H+ + NADH  (mitochondria)
   Genes: DHCR24
   Evidence: PMID 13672942

17. MAR04282, EC 1.2.1.18, 1.2.1.27
   3-oxopropanoate + CoA + NAD+ → acetyl-CoA + CO2 + NADH  (mitochondria)
   Genes: ALDH6A1
   Evidence: PMID 10989432, 1527093, 2768248, 4285894

18. MAR09803
   2 H+ + malonyl-CoA + NADPH → H2O + NADP+ + 3-oxopropionyl-CoA  (mitochondria) Closed in the default model.

19. MAR09804, EC 1.1.1.-
   3-hydroxypropionyl-CoA + NADP+ → H+ + NADPH + 3-oxopropionyl-CoA  (mitochondria)
   Genes: HSD17B14 or HSD3B7 or DHRS2 or HTATIP2 or RDH10 or MDH1B or RDH12 or CBR4 or CTBP1 or RDH13 or BDH2 or HSD11B1L or SDR9C7 or SDR16C5 or HSD11B2 or SDR42E2 or SDR42E1 or WWOX or AKR1C1 or ADH5 or AKR1B10 or HSD17B11 or AKR1C4 or HSD17B8 or AKR1B15 or RDH14 Closed in the default model.

20. Acetate Coenzyme A Ligase (ADP-Forming), EC 6.2.1.13
   ATP + CoA + propanoate → ADP + Pi + propanoyl-CoA  (cytosol)
   Genes: ACSS2
   Evidence: PMID 10843999 Closed in the default model.

21. Formation of 2-Methyl-3-Hydroxy-Valerate
   H+ + NADH + 2-Methyl-3-Oxo-Valerate ⇌ NAD+ + 2-Methyl-3-Hydroxy-Valerate  (cytosol)